# Cardiolipin Biosynthesis CL(i-12:0/i-19:0/i-12:0/i-14:0) (SMP0053440, PW054348)

Organism: Homo sapiens
Category: Disease

## Steps
1. NADH + Dihydroxyacetone phosphate + Hydrogen Ion => NAD + Glycerol 3-phosphate; catalyst: Glycerol-3-phosphate dehydrogenase [NAD(+)], cytoplasmic (GPD1)
2. Isododecanoyl-CoA + Glycerol 3-phosphate => Coenzyme A + LPA(i-12:0/0:0); catalyst: Glycerol-3-phosphate acyltransferase 1, mitochondrial (GPAM)
3. LPA(i-12:0/0:0) + Isononadecanoyl-CoA => Coenzyme A + PA(i-12:0/i-19:0); catalyst: 1-acyl-sn-glycerol-3-phosphate acyltransferase epsilon (AGPAT5)
4. Cytidine triphosphate + PA(i-12:0/i-19:0) => CDP-DG(i-12:0/i-19:0) + Pyrophosphate; catalyst: Phosphatidate cytidylyltransferase 2 (CDS2); EC 2.7.7.41
5. CDP-DG(i-12:0/i-19:0) + Glycerol 3-phosphate => Cytidine monophosphate + PGP(i-12:0/i-19:0); catalyst: CDP-diacylglycerol--glycerol-3-phosphate 3-phosphatidyltransferase, mitochondrial (PGS1); EC 2.7.8.5
6. Water + PGP(i-12:0/i-19:0) => PG(i-12:0/i-19:0) + Phosphate; catalyst: Phosphatidylglycerophosphatase and protein-tyrosine phosphatase 1 (PTPMT1)
7. PG(i-12:0/i-19:0) + CDP-DG(i-12:0/i-14:0) => Cytidine monophosphate + CL(i-12:0/i-19:0/i-12:0/i-14:0); catalyst: Cardiolipin synthase (CRLS1)

## Linked pathways
Glycolysis via Dihydroxyacetone phosphate

## Proteins
Phosphatidate cytidylyltransferase 2 (CDS2, O95674); Cardiolipin synthase (CRLS1, Q9UJA2); CDP-diacylglycerol--glycerol-3-phosphate 3-phosphatidyltransferase, mitochondrial (PGS1, Q32NB8); Glycerol-3-phosphate acyltransferase 1, mitochondrial (GPAM, Q9HCL2); Glycerol-3-phosphate dehydrogenase [NAD(+)], cytoplasmic (GPD1, P21695); Phosphatidylglycerophosphatase and protein-tyrosine phosphatase 1 (PTPMT1, Q8WUK0); 1-acyl-sn-glycerol-3-phosphate acyltransferase epsilon (AGPAT5, Q9NUQ2)

## Metabolites
CDP-DG(i-12:0/i-14:0); CDP-DG(i-12:0/i-19:0); CL(i-12:0/i-19:0/i-12:0/i-14:0); Coenzyme A; Cytidine monophosphate; Cytidine triphosphate; Dihydroxyacetone phosphate; Glycerol 3-phosphate; Hydrogen Ion; Isododecanoyl-CoA; Isononadecanoyl-CoA; LPA(i-12:0/0:0); NAD; NADH; PA(i-12:0/i-19:0); PG(i-12:0/i-19:0); PGP(i-12:0/i-19:0); Phosphate; Pyrophosphate; Water

## Description
Cardiolipin (CL) is an important component of the inner mitochondrial membrane where it constitutes about 20% of the total lipid composition. It is essential for the optimal function of numerous enzymes that are involved in mitochondrial energy metabolism. (Wikipedia) Cardiolipin biosynthesis occurs mainly in the mitochondria, but there also exists an alternative synthesis route for CDP-diacylglycerol that takes place in the endoplasmic reticulum. This second route may supplement this pathway. All membrane-localized enzymes are coloured dark green in the image. First, dihydroxyacetone phosphate (or glycerone phosphate) from glycolysis is used by the cytosolic enzyme glycerol-3-phosphate dehydrogenase [NAD(+)] to synthesize sn-glycerol 3-phosphate. Second, the mitochondrial outer membrane enzyme glycerol-3-phosphate acyltransferase esterifies an acyl-group to the sn-1 position of sn-glycerol 3-phosphate to form 1-acyl-sn-glycerol 3-phosphate (lysophosphatidic acid or LPA). Third, the enzyme 1-acyl-sn-glycerol-3-phosphate acyltransferase converts LPA into phosphatidic acid (PA or 1,2-diacyl-sn-glycerol 3-phosphate) by esterifying an acyl-group to the sn-2 position of the glycerol backbone. PA is then transferred to the inner mitochondrial membrane to continue cardiolipin synthesis. Fourth, magnesium-dependent phosphatidate cytidylyltransferase catalyzes the conversion of PA into CDP-diacylglycerol. Fifth, CDP-diacylglycerol--glycerol-3-phosphate 3-phosphatidyltransferase synthesizes phosphatidylglycerophosphate (PGP). Sixth, phosphatidylglycerophosphatase and protein-tyrosine phosphatase dephosphorylates PGP to form phosphatidylglycerol (PG). Last, cardiolipin synthase catalyzes the synthesis of cardiolipin by transferring a phosphatidyl group from a second CDP-diacylglycerol to PG. It requires a divalent metal cation cofactor. Newly synthesized cardiolipins undergo remodeling, a process carried out by the enzyme tafazzin. A mutated tafazzin gene disrupts this post-synthetic remodeling and causes Barth syndrome (BTHS), an X-linked human disease (PMID: 16973164). BTHS patients seem to lack acyl specificity and consequently, many potential cardiolipin species can exist (PMID: 16226238).

## References
PMID 16678169, PMID 21173190, PMID 22409430, PMID 18238778, PMID 16460752, PMID 24549054, PMID 7772607, PMID 14702039, PMID 17974005